Pathway: Fructose and mannose metabolism - Flavobacterium psychrophilum v4-33
KEGG pathway fpk00051
Organism: Flavobacterium psychrophilum v4-33 (Prokaryotes > Bacteria > Bacteroidota > Flavobacterium)
The steps and any description are KEGG's general ones. This genome's genes are matched to them by orthology.
Class: Metabolism > Carbohydrate metabolism

GDP-Man biosynthesis, Fru-6P => GDP-Man (module M01000, complete in this genome):
1. D-Fructose 6-phosphate <=> D-Mannose 6-phosphate. D-Mannose 6-phosphate <=> D-Fructose 6-phosphate (R00772, EC 5.3.1.8). Catalysed by mannose-6-phosphate isomerase: IA06_08625.
2. D-Mannose 6-phosphate <=> D-Mannose 1-phosphate (R01818, EC 5.4.2.8). Catalysed by phosphomannomutase: IA06_03935.
3. D-Mannose 1-phosphate => GDP-mannose. GTP + D-Mannose 1-phosphate <=> Diphosphate + GDP-mannose (R00885, EC 2.7.7.13). Catalysed by mannose-1-phosphate guanylyltransferase: IA06_06585.

GDP-6-deoxy-Tal biosynthesis, GDP-Man => GDP-6-deoxy-Tal (module M01019, complete in this genome):
1. GDP-mannose => GDP-4-dehydro-6-deoxy-D-mannose. GDP-mannose <=> GDP-4-dehydro-6-deoxy-D-mannose + H2O (R00888, EC 4.2.1.47). Catalysed by GDPmannose 4,6-dehydratase: IA06_07865.
2. GDP-4-dehydro-6-deoxy-D-mannose => GDP-6-deoxy-D-talose. GDP-6-deoxy-D-talose + NAD+ <=> GDP-4-dehydro-6-deoxy-D-mannose + NADH + H+ (R03396, EC 1.1.1.135). Catalysed by GDP-6-deoxy-D-talose 4-dehydrogenase: IA06_07870. Alternatively: GDP-6-deoxy-D-talose + NADP+ <=> GDP-4-dehydro-6-deoxy-D-mannose + NADPH + H+ (R03398, EC 1.1.1.135). Catalysed by GDP-6-deoxy-D-talose 4-dehydrogenase: IA06_07870.

Further reactions:
- D-Fructose 6-phosphate => D-Fructose 1,6-bisphosphate. ATP + D-Fructose 6-phosphate <=> ADP + D-Fructose 1,6-bisphosphate (R00756, EC 2.7.1.11). Catalysed by 6-phosphofructokinase 1: IA06_07730.
- D-Fructose 1,6-bisphosphate => D-Fructose 6-phosphate. D-Fructose 1,6-bisphosphate + H2O <=> D-Fructose 6-phosphate + Orthophosphate (R00762, EC 3.1.3.11). Catalysed by fructose-1,6-bisphosphatase I: IA06_01420.
- D-Fructose 1,6-bisphosphate <=> D-Glyceraldehyde 3-phosphate. D-Fructose 1,6-bisphosphate <=> Glycerone phosphate + D-Glyceraldehyde 3-phosphate (R01068, EC 4.1.2.13). Catalysed by fructose-bisphosphate aldolase, class II: IA06_01550.
- D-Glyceraldehyde 3-phosphate <=> Glycerone phosphate (R01015, EC 5.3.1.1). Catalysed by triosephosphate isomerase (TIM): IA06_06815.
- D-Fructose 1-phosphate <=> Glycerone phosphate + D-Glyceraldehyde (R02568, EC 4.1.2.13). Catalysed by fructose-bisphosphate aldolase, class II: IA06_01550.
- D-Allose 6-phosphate <=> D-Allulose 6-phosphate (R09030, EC 5.3.1.6). Catalysed by ribose 5-phosphate isomerase B: IA06_12320.

Modules complete in this genome:
- GDP-Man biosynthesis, Fru-6P => GDP-Man (M01000)
- GDP-6-deoxy-Tal biosynthesis, GDP-Man => GDP-6-deoxy-Tal (M01019)
